Cardiolipin Biosynthesis CL(18:0/16:0/14:0/18:4(6Z,9Z,12Z,15Z)) (SMP0212028)

Organism: Homo sapiens
Category: Metabolite Pathway / Metabolic

Summary:
Cardiolipin (CL) is an important component of the inner mitochondrial membrane where it constitutes about 20% of the total lipid composition. It is essential for the optimal function of numerous enzymes that are involved in mitochondrial energy metabolism (Wikipedia). Cardiolipin biosynthesis occurs mainly in the mitochondria, but there also exists an alternative synthesis route for CDP-diacylglycerol that takes place in the endoplasmic reticulum. This second route may supplement this pathway. All membrane-localized enzymes are coloured dark green in the image. First, dihydroxyacetone phosphate (or glycerone phosphate) from glycolysis is used by the cytosolic enzyme glycerol-3-phosphate dehydrogenase [NAD(+)] to synthesize sn-glycerol 3-phosphate. Second, the mitochondrial outer membrane enzyme glycerol-3-phosphate acyltransferase esterifies an acyl-group to the sn-1 position of sn-glycerol 3-phosphate to form 1-acyl-sn-glycerol 3-phosphate (lysophosphatidic acid or LPA). Third, the enzyme 1-acyl-sn-glycerol-3-phosphate acyltransferase converts LPA into phosphatidic acid (PA or 1,2-diacyl-sn-glycerol 3-phosphate) by esterifying an acyl-group to the sn-2 position of the glycerol backbone. PA is then transferred to the inner mitochondrial membrane to continue cardiolipin synthesis. Fourth, magnesium-dependent phosphatidate cytidylyltransferase catalyzes the conversion of PA into CDP-diacylglycerol. Fifth, CDP-diacylglycerol--glycerol-3-phosphate 3-phosphatidyltransferase synthesizes phosphatidylglycerophosphate (PGP). Sixth, phosphatidylglycerophosphatase and protein-tyrosine phosphatase dephosphorylates PGP to form phosphatidylglycerol (PG). Last, cardiolipin synthase catalyzes the synthesis of cardiolipin by transferring a phosphatidyl group from a second CDP-diacylglycerol to PG. It requires a divalent metal cation cofactor.

Proteins:
Glycerol-3-phosphate dehydrogenase [NAD(+)], cytoplasmic (GPD1, P21695); 1-Acyl-sn-glycerol-3-phosphate acyltransferase epsilon (AGPAT5, Q9NUQ2); Phosphatidate cytidylyltransferase 2 (CDS2, O95674); CDP-diacylglycerol--glycerol-3-phosphate 3-phosphatidyltransferase, mitochondrial (PGS1, Q32NB8); Phosphatidylglycerophosphatase and protein-tyrosine phosphatase 1 (PTPMT1, Q8WUK0); Cardiolipin synthase (CRLS1, Q9UJA2); Glycerol-3-phosphate acyltransferase

Genes in the diagram:
GPAM

Metabolites:
CDP-DG(18:0/16:0); Coenzyme A; Cytidine monophosphate; Cytidine triphosphate; Dihydroxyacetone phosphate; Glycerol 3-phosphate; Heptadecanoyl-CoA; Hydrogen Ion; LysoPA(18:0/0:0); NAD; NADH; PA(18:0/16:0); PG(16:0/16:0); PGP(18:0/16:0); Phosphate; Pyrophosphate; Water

Reactions among these elements:
1. Cytidine triphosphate + PA(18:0/16:0) => Pyrophosphate + CDP-DG(18:0/16:0); catalysed by Phosphatidate cytidylyltransferase 2 (CDS2)
2. Dihydroxyacetone phosphate + NADH => Glycerol 3-phosphate + NAD; catalysed by Glycerol-3-phosphate dehydrogenase [NAD(+)], cytoplasmic (GPD1)
3. CDP-DG(18:0/16:0) + Glycerol 3-phosphate => PGP(18:0/16:0) + Cytidine monophosphate; catalysed by CDP-diacylglycerol--glycerol-3-phosphate 3-phosphatidyltransferase, mitochondrial (PGS1)

References:
PMID 16678169, PMID 21173190, PMID 22409430, PMID 18238778, PMID 24549054, PMID 7772607, PMID 14702039, PMID 17974005